# Cardiolipin Biosynthesis CL(i-12:0/i-16:0/a-15:0/18:2(9Z,11Z)) (SMP0052391, PW053299)

Organism: Homo sapiens
Category: Disease

## Description
Cardiolipin (CL) is an important component of the inner mitochondrial membrane where it constitutes about 20% of the total lipid composition. It is essential for the optimal function of numerous enzymes that are involved in mitochondrial energy metabolism. (Wikipedia) Cardiolipin biosynthesis occurs mainly in the mitochondria, but there also exists an alternative synthesis route for CDP-diacylglycerol that takes place in the endoplasmic reticulum. This second route may supplement this pathway. All membrane-localized enzymes are coloured dark green in the image. First, dihydroxyacetone phosphate (or glycerone phosphate) from glycolysis is used by the cytosolic enzyme glycerol-3-phosphate dehydrogenase [NAD(+)] to synthesize sn-glycerol 3-phosphate. Second, the mitochondrial outer membrane enzyme glycerol-3-phosphate acyltransferase esterifies an acyl-group to the sn-1 position of sn-glycerol 3-phosphate to form 1-acyl-sn-glycerol 3-phosphate (lysophosphatidic acid or LPA). Third, the enzyme 1-acyl-sn-glycerol-3-phosphate acyltransferase converts LPA into phosphatidic acid (PA or 1,2-diacyl-sn-glycerol 3-phosphate) by esterifying an acyl-group to the sn-2 position of the glycerol backbone. PA is then transferred to the inner mitochondrial membrane to continue cardiolipin synthesis. Fourth, magnesium-dependent phosphatidate cytidylyltransferase catalyzes the conversion of PA into CDP-diacylglycerol. Fifth, CDP-diacylglycerol--glycerol-3-phosphate 3-phosphatidyltransferase synthesizes phosphatidylglycerophosphate (PGP). Sixth, phosphatidylglycerophosphatase and protein-tyrosine phosphatase dephosphorylates PGP to form phosphatidylglycerol (PG). Last, cardiolipin synthase catalyzes the synthesis of cardiolipin by transferring a phosphatidyl group from a second CDP-diacylglycerol to PG. It requires a divalent metal cation cofactor. Newly synthesized cardiolipins undergo remodeling, a process carried out by the enzyme tafazzin. A mutated tafazzin gene disrupts this post-synthetic remodeling and causes Barth syndrome (BTHS), an X-linked human disease (PMID: 16973164). BTHS patients seem to lack acyl specificity and consequently, many potential cardiolipin species can exist (PMID: 16226238).

## Reactions
1. NADH + Dihydroxyacetone phosphate + Hydrogen Ion => NAD + Glycerol 3-phosphate; enzyme: Glycerol-3-phosphate dehydrogenase [NAD(+)], cytoplasmic (GPD1)
2. Isododecanoyl-CoA + Glycerol 3-phosphate => Coenzyme A + LPA(i-12:0/0:0); enzyme: Glycerol-3-phosphate acyltransferase 1, mitochondrial (GPAM)
3. LPA(i-12:0/0:0) + Isohexadecanoyl-CoA => Coenzyme A + PA(i-12:0/i-16:0); enzyme: 1-acyl-sn-glycerol-3-phosphate acyltransferase epsilon (AGPAT5)
4. Cytidine triphosphate + PA(i-12:0/i-16:0) => CDP-DG(i-12:0/i-16:0) + Pyrophosphate; enzyme: Phosphatidate cytidylyltransferase 2 (CDS2); EC 2.7.7.41
5. CDP-DG(i-12:0/i-16:0) + Glycerol 3-phosphate => Cytidine monophosphate + PGP(i-12:0/i-16:0); enzyme: CDP-diacylglycerol--glycerol-3-phosphate 3-phosphatidyltransferase, mitochondrial (PGS1); EC 2.7.8.5
6. Water + PGP(i-12:0/i-16:0) => PG(i-12:0/i-16:0) + Phosphate; enzyme: Phosphatidylglycerophosphatase and protein-tyrosine phosphatase 1 (PTPMT1)
7. CDP-DG(a-15:0/18:2(9Z,11Z)) + PG(i-12:0/i-16:0) => Cytidine monophosphate + CL(i-12:0/i-16:0/a-15:0/18:2(9Z,11Z)); enzyme: Cardiolipin synthase (CRLS1)

## Linked pathways
Glycolysis via Dihydroxyacetone phosphate

## Proteins
Phosphatidate cytidylyltransferase 2 (CDS2, O95674); Cardiolipin synthase (CRLS1, Q9UJA2); CDP-diacylglycerol--glycerol-3-phosphate 3-phosphatidyltransferase, mitochondrial (PGS1, Q32NB8); Glycerol-3-phosphate acyltransferase 1, mitochondrial (GPAM, Q9HCL2); Glycerol-3-phosphate dehydrogenase [NAD(+)], cytoplasmic (GPD1, P21695); Phosphatidylglycerophosphatase and protein-tyrosine phosphatase 1 (PTPMT1, Q8WUK0); 1-acyl-sn-glycerol-3-phosphate acyltransferase epsilon (AGPAT5, Q9NUQ2)

## Metabolites
CDP-DG(a-15:0/18:2(9Z,11Z)); CDP-DG(i-12:0/i-16:0); CL(i-12:0/i-16:0/a-15:0/18:2(9Z,11Z)); Coenzyme A; Cytidine monophosphate; Cytidine triphosphate; Dihydroxyacetone phosphate; Glycerol 3-phosphate; Hydrogen Ion; Isododecanoyl-CoA; Isohexadecanoyl-CoA; LPA(i-12:0/0:0); NAD; NADH; PA(i-12:0/i-16:0); PG(i-12:0/i-16:0); PGP(i-12:0/i-16:0); Phosphate; Pyrophosphate; Water

## References
PMID 16678169, PMID 21173190, PMID 22409430, PMID 18238778, PMID 16460752, PMID 24549054, PMID 7772607, PMID 14702039, PMID 17974005